Cardiolipin Biosynthesis CL(12:0/a-17:0/19:0/19:0) (SMP0192421)

Organism: Homo sapiens
Category: Metabolite Pathway / Metabolic

Reactions among these elements:
1. Dihydroxyacetone phosphate + NADH => Glycerol 3-phosphate + NAD; catalysed by Glycerol-3-phosphate dehydrogenase [NAD(+)], cytoplasmic (GPD1)
2. Lauroyl-CoA + Glycerol 3-phosphate => Coenzyme A + LysoPA(12:0/0:0); catalysed by Glycerol-3-phosphate acyltransferase (GPAM), glycerol-3-phosphate acyltransferase

Proteins:
Glycerol-3-phosphate dehydrogenase [NAD(+)], cytoplasmic (GPD1, P21695); 1-Acyl-sn-glycerol-3-phosphate acyltransferase epsilon (AGPAT5, Q9NUQ2); Phosphatidate cytidylyltransferase 2 (CDS2, O95674); CDP-diacylglycerol--glycerol-3-phosphate 3-phosphatidyltransferase, mitochondrial (PGS1, Q32NB8); Phosphatidylglycerophosphatase and protein-tyrosine phosphatase 1 (PTPMT1, Q8WUK0); Cardiolipin synthase (CRLS1, Q9UJA2); Glycerol-3-phosphate acyltransferase

Genes in the diagram:
GPAM

Metabolites:
Anteisoheptadecanoyl-CoA; CDP-DG(19:0/19:0); Coenzyme A; Cytidine monophosphate; Cytidine triphosphate; Dihydroxyacetone phosphate; Glycerol 3-phosphate; Hydrogen Ion; Lauroyl-CoA; LysoPA(12:0/0:0); NAD; NADH; PG(16:0/16:0); Phosphate; Pyrophosphate; Water

Description:
Cardiolipin (CL) is an important component of the inner mitochondrial membrane where it constitutes about 20% of the total lipid composition. It is essential for the optimal function of numerous enzymes that are involved in mitochondrial energy metabolism (Wikipedia). Cardiolipin biosynthesis occurs mainly in the mitochondria, but there also exists an alternative synthesis route for CDP-diacylglycerol that takes place in the endoplasmic reticulum. This second route may supplement this pathway. All membrane-localized enzymes are coloured dark green in the image. First, dihydroxyacetone phosphate (or glycerone phosphate) from glycolysis is used by the cytosolic enzyme glycerol-3-phosphate dehydrogenase [NAD(+)] to synthesize sn-glycerol 3-phosphate. Second, the mitochondrial outer membrane enzyme glycerol-3-phosphate acyltransferase esterifies an acyl-group to the sn-1 position of sn-glycerol 3-phosphate to form 1-acyl-sn-glycerol 3-phosphate (lysophosphatidic acid or LPA). Third, the enzyme 1-acyl-sn-glycerol-3-phosphate acyltransferase converts LPA into phosphatidic acid (PA or 1,2-diacyl-sn-glycerol 3-phosphate) by esterifying an acyl-group to the sn-2 position of the glycerol backbone. PA is then transferred to the inner mitochondrial membrane to continue cardiolipin synthesis. Fourth, magnesium-dependent phosphatidate cytidylyltransferase catalyzes the conversion of PA into CDP-diacylglycerol. Fifth, CDP-diacylglycerol--glycerol-3-phosphate 3-phosphatidyltransferase synthesizes phosphatidylglycerophosphate (PGP). Sixth, phosphatidylglycerophosphatase and protein-tyrosine phosphatase dephosphorylates PGP to form phosphatidylglycerol (PG). Last, cardiolipin synthase catalyzes the synthesis of cardiolipin by transferring a phosphatidyl group from a second CDP-diacylglycerol to PG. It requires a divalent metal cation cofactor.

References:
PMID 16678169, PMID 21173190, PMID 22409430, PMID 18238778, PMID 24549054, PMID 7772607, PMID 14702039, PMID 17974005